A KEGG organism pathway
Organism: Ralstonia pseudosolanacearum FQY_4 (Prokaryotes > Bacteria > Betaproteobacteria > Ralstonia)
Genes are placed on KEGG's reference pathway by orthology. The organism may not use every step.

Interactions and regulation (reference wiring, genes placed by orthology)
Key: -> activation, -| inhibition, => induced expression, =| repressed expression, --- binding, -+- dissociation, ..> indirect effect, -/- lost interaction, ... state change.
Orthophosphate is linked to phoR (relation type not given)
phoR -> phoB/F504_1043 [phoB] (phosphorylation)
phoB/F504_1043 [phoB] => F504_106 [ALP]
Nitrate/Nitrite is linked to F504_4224 [narX] (relation type not given)
F504_4224 [narX] -> F504_4223 [narL] (phosphorylation)
F504_4223 [narL] => F504_4229 [narG]; F504_4228 [narH]; F504_4227 [narJ]; F504_4226 [narI]
Potassium cation is linked to envZ (relation type not given)
envZ -> ompR (phosphorylation)
F504_555 [regX3] => F504_106 [ALP]; pstS
creC -> creB (phosphorylation)
D-Glucose is linked to F504_5093 [rcsC]/F504_5097 [rcsC] (relation type not given)
Copper is linked to kdpD/F504_3877 [cusS] (relation type not given)
kdpD/F504_3877 [cusS] -> cusR/F504_3876 [cusR] (phosphorylation)
cusR/F504_3876 [cusR] => F504_4276 [cusB]; cusA
baeS -> baeR (phosphorylation)
baeR =| F504_4693 [mdtA]; F504_4694 [mdtB]; F504_4695 [mdtC]
Potassium cation -> kdpD
kdpD -> kdpE (phosphorylation)
kdpE => F504_3432 [kdpA]; F504_3433 [kdpB]; F504_3434 [kdpC]
F504_2900 [tctE] -> tctD/F504_1653 [tctD]/F504_3442 [tctD] (phosphorylation)
tctD/F504_1653 [tctD]/F504_3442 [tctD] => tctA; tctB
F504_1448 [glnD] -> F504_3835 [glnB]/F504_2294 [glnB]
F504_3835 [glnB]/F504_2294 [glnB] -> F504_1288 [glnL]
F504_1288 [glnL] -> ntrC (phosphorylation)
ntrC => F504_4331 [glnA]
Nitrogen is linked to F504_1288 [glnL] and ntrY (relation type not given)
ntrY -> ntrX (phosphorylation)
Succinate/(S)-Malate/L-Aspartate is linked to F504_1371 [dctB]/F504_3496 [dctB]/F504_352 [dctB] (relation type not given)
F504_1371 [dctB]/F504_3496 [dctB]/F504_352 [dctB] -> F504_3497 [dctD]/F504_353 [dctD] (phosphorylation)
F504_3497 [dctD]/F504_353 [dctD] => F504_4208 [dctA]/F504_3319 [dctA]/F504_351 [dctA]
pilS -> the complex of pilR + rpoN (phosphorylation)
the complex of pilR + rpoN => pilA
the complex of pilJ + cheA + pilI -> pilG; pilh (phosphorylation)
the complex of cheA + cell processes group (cell processes, F504_3697 [aer], F504_4720 [aer], F504_4872 [tsr], F504_3745 [tsr], F504_3862 [tsr], F504_1503 [tsr], F504_4022 [tsr], F504_1182 [mcp], F504_1183 [mcp], F504_620 [mcp], F504_2725 [mcp], F504_4379 [mcp], F504_3354 [mcp], F504_4094 [mcp], F504_4819 [mcp], F504_1893 [mcp]) + cheW -> cheY/F504_4875 [cheY]; cheB; cheV (phosphorylation)
cheB -| cell processes group (demethylation)
cheR -> cell processes group (methylation)
CAI-1 is linked to F504_2856 [cqsS] (relation type not given)
F504_1372 [aauR] => gltL; gltK; gltJ; gltI/F504_93 [gltI]
prrB -> prrA (phosphorylation)
prrA => soxD; F504_2893 [UQCRFS1]; F504_2892 [CYTB]; F504_2891 [CYC1]; ccoN; ccoO; ccoQ; ccoP; F504_4740 [cydA]/F504_4705 [cydA]; F504_4704 [cydB]
3-Hydroxy-palmitic acid methyl ester is linked to F504_2662 [phcS] (relation type not given)
F504_2662 [phcS] -> F504_2663 [phcR] (phosphorylation)
F504_2663 [phcR] -| F504_2674 [phcA] (indirect effect)
F504_2674 [phcA] => F504_3606 [endoglucanase]; F504_3589 [pectinesterase]; F504_4041 [CBH2]; F504_4200 [xpsR]; rhiL/F504_3331 [rhlI]; F504_3332 [solR]
F504_2674 [phcA] =| F504_4369 [fecI]; F504_2852 [fecR]/F504_4368 [fecR]; pilS; pilR
F504_4200 [xpsR] =| F504_4183 [wza]
F504_4200 [xpsR] => F504_4184 [wzb]; F504_4185 [etk-wzc]; F504_3859 [wecB]/F504_4186 [wecB]; F504_4187 [wecC]; epsE; epsF
F504_3992 [flgM] -| F504_4856 [fliA]

Genes
phoR (F504_1828): Phosphate regulon sensor protein PhoR (SphS) [K07636; EC 2.7.13.3]
phoB (F504_20): Phosphate regulon transcriptional regulatory protein PhoB (SphR) [K07657]
phoB (F504_1829): Phosphate regulon transcriptional regulatory protein PhoB (SphR) [K07657]
F504_1043: Two-component response regulator [K07657]
F504_106: Alkaline phosphatase [K01077; EC 3.1.3.1]
F504_555: Response regulators consisting of a CheY-like receiver domain and a winged-helix DNA-binding domain protein [K07776]
pstS (F504_1834): Phosphate ABC transporter, periplasmic phosphate-binding protein PstS [K02040]
pstS (F504_3357): Phosphate ABC transporter, periplasmic phosphate-binding protein PstS [K02040]
envZ (F504_1689): Osmolarity sensory histidine kinase EnvZ [K07638; EC 2.7.13.3]
envZ (F504_4691): Osmolarity sensory histidine kinase EnvZ [K07638; EC 2.7.13.3]
ompR (F504_1688): Two-component system response regulator OmpR [K07659]
ompR (F504_4692): Two-component system response regulator OmpR [K07659]
F504_1026: HtrA protease/chaperone protein [K04771; EC 3.4.21.107]
F504_5017: macromolecule metabolism [K04771; EC 3.4.21.107]
creC (F504_36): Two-component response regulator CreC [K07641; EC 2.7.13.3]
creB (F504_35): Two-component response regulator CreB [K07663]
baeS (F504_4657): Sensory histidine kinase BaeS [K07642; EC 2.7.13.3]
baeR (F504_4656): Response regulator BaeR [K07664]
F504_4693: putative Co/Zn/Cd efflux system membrane fusion protein [K07799]
F504_4694: Cobalt-zinc-cadmium resistance protein CzcA; Cation efflux system protein CusA [K07788]
F504_4695: Cobalt-zinc-cadmium resistance protein CzcA; Cation efflux system protein CusA [K07789]
F504_3877: Heavy metal sensor histidine kinase [K07644; EC 2.7.13.3]
kdpD (F504_4569): Osmosensitive K channel histidine kinase KdpD [K07644; EC 2.7.13.3]
F504_3876: DNA-binding heavy metal response regulator [K07665]
cusR (F504_4568): Copper-sensing two-component system response regulator CusR [K07665]
F504_4276: Cobalt/zinc/cadmium efflux RND transporter, membrane fusion protein, CzcB family [K07798]
cusA (F504_4275): Cobalt-zinc-cadmium resistance protein CzcA; Cation efflux system protein CusA [K07787]
flhD (F504_4879): Flagellar transcriptional activator FlhD [K02403]
flhC (F504_4878): Flagellar transcriptional activator FlhC [K02402]
fliA (F504_3950): Flagellin protein FliA [K02406]
F504_4856: RNA polymerase sigma factor for flagellar operon [K02405]
motA (F504_4877): Flagellar motor rotation protein MotA [K02556]
kdpD (F504_3435): Osmosensitive K channel histidine kinase KdpD [K07646; EC 2.7.13.3]
kdpE (F504_3110): DNA-binding response regulator KdpE [K07667]
F504_3432: Potassium-transporting ATPase A chain [K01546]
F504_3433: Potassium-transporting ATPase B chain [K01547; EC 7.2.2.6]
F504_3434: Potassium-transporting ATPase C chain [K01548]
F504_2900: Sensor protein [K07649; EC 2.7.13.3]
tctD (F504_2899): Tricarboxylate transport transcriptional regulator TctD [K07774]
F504_1653: response regulator, OmpR-family [K07774]
F504_3442: putative response regulator transcription regulator protein [K07774]
tctA (F504_813): Tricarboxylate transport membrane protein TctA [K07793]
tctB (F504_814): Tricarboxylate transport protein TctB [K07794]
F504_392: Heme A synthase, cytochrome oxidase biogenesis protein Cox15-CtaA [K02259; EC 1.17.99.9]
dnaA (F504_3487): Chromosomal replication initiator protein DnaA [K02313]
F504_4994: membrane protein, putative [K14205; EC 2.3.2.3]
F504_1949: Citrate lyase beta chain [K01644; EC 4.1.3.34]
F504_4224: Nitrate/nitrite sensor protein [K07673; EC 2.7.13.3]
F504_4223: Nitrate/nitrite response regulator protein [K07684]
F504_4229: Respiratory nitrate reductase alpha chain [K00370; EC 1.7.5.1, 1.7.99.-]
F504_4228: Respiratory nitrate reductase beta chain [K00371; EC 1.7.5.1, 1.7.99.-]
F504_4226: Respiratory nitrate reductase gamma chain [K00374; EC 1.7.5.1, 1.7.99.-]
F504_4227: Respiratory nitrate reductase delta chain [K00373]
F504_5093: hypothetical protein [K07677; EC 2.7.13.3]
F504_5097: hypothetical protein [K07677; EC 2.7.13.3]
F504_5092: hypothetical protein [K07687]
F504_3439: Two component transcriptional regulator, LuxR family [K07687]
F504_3049: two component transcriptional regulator, LuxR family [K07687]
F504_5096: hypothetical protein [K07687]
F504_312: DNA-binding response regulator, LuxR family [K07689]
F504_3951: Transcriptional regulator, luxR family [K07689]
F504_4967: Sigma-fimbriae tip adhesin [K27078]
F504_4970: Sigma-fimbriae tip adhesin [K27078]
F504_2610: Sigma-fimbriae tip adhesin [K27078]
F504_2607: Sigma-fimbriae tip adhesin [K27078]
F504_2611: Sigma-fimbriae tip adhesin [K27078]
F504_2609: Sigma-fimbriae chaperone protein [K07346]
F504_4969: Sigma-fimbriae chaperone protein [K07346]
F504_2608: Sigma-fimbriae usher protein [K07347]
F504_4968: Sigma-fimbriae usher protein [K07347]
pilA (F504_670): Pilus assembly protein PilA [K02651]
F504_672: putative pilin transmembrane protein [K02651]
F504_673: putative pilin transmembrane protein [K02651]
F504_4103: Flp pilus assembly protein, pilin Flp [K02651]
F504_668: Flp pilus assembly protein RcpC/CpaB [K02279]
rcpC (F504_4106): Flp pilus assembly protein RcpC/CpaB [K02279]
F504_667: Type II/IV secretion system secretin RcpA/CpaC, associated with Flp pilus assembly [K02280]
F504_4107: Type II/IV secretion system secretin RcpA/CpaC, associated with Flp pilus assembly [K02280]
F504_665: Type II/IV secretion system ATPase TadZ/CpaE, associated with Flp pilus assembly [K02282]
F504_4108: Type II/IV secretion system ATPase TadZ/CpaE, associated with Flp pilus assembly [K02282]
F504_664: Type II/IV secretion system ATP hydrolase TadA/VirB11/CpaF, TadA subfamily [K02283; EC 7.4.2.8]
F504_4109: Type II/IV secretion system ATP hydrolase TadA/VirB11/CpaF, TadA subfamily [K02283; EC 7.4.2.8]
tadB (F504_663): Flp pilus assembly protein TadB [K12510]
tadB (F504_4110): Flp pilus assembly protein TadB [K12510]
F504_662: Type II/IV secretion system protein TadC, associated with Flp pilus assembly [K12511]
F504_4111: type II secretion system protein [K12511]
F504_4112: Flp pilus assembly protein TadD, contains TPR repeats [K27079]
F504_4114: putative transmembrane protein [K27080]
F504_1448: [Protein-PII] uridylyltransferase [K00990; EC 2.7.7.59]
F504_3835: Nitrogen regulatory protein P-II [K04751]
F504_2294: Nitrogen regulatory protein P-II [K04751]
F504_1288: Nitrogen regulation protein NR(II) [K07708; EC 2.7.13.3]
ntrC (F504_1289): Nitrogen regulation protein NtrC [K07712]
F504_4331: Glutamine synthetase type I [K01915; EC 6.3.1.2]
ntrY (F504_86): Nitrogen regulation protein NtrY [K13598; EC 2.7.13.3]
ntrX (F504_87): Nitrogen assimilation regulatory protein ntrX [K13599]
F504_294: Acetyl-CoA C-acyltransferase [K00626; EC 2.3.1.9]
F504_1699: 3-ketoacyl-CoA thiolase [K00626; EC 2.3.1.9]
F504_1704: 3-ketoacyl-CoA thiolase [K00626; EC 2.3.1.9]
F504_1628: 3-ketoacyl-CoA thiolase [K00626; EC 2.3.1.9]
F504_1371: hypothetical protein [K10125; EC 2.7.13.3]
F504_3496: Signal transduction histidine kinase regulating C4-dicarboxylate transport system [K10125; EC 2.7.13.3]
F504_352: Signal transduction histidine kinase regulating C4-dicarboxylate transport system [K10125; EC 2.7.13.3]
F504_3497: putative response regulator of the c4-dicarboxylate transport two-component regulatory system transcription regulator protein [K10126]
F504_353: Two component, Sigma-54 Specific, central transcriptional regulator of acidic amino acid uptake [K10126]
F504_4208: Aerobic C4-dicarboxylate transporter for fumarate, L-malate, D-malate, succunate [K11103]
F504_3319: sodium:dicarboxylate symporter [K11103]
F504_351: Aerobic C4-dicarboxylate transporter for fumarate, L-malate, D-malate, succunate, aspartate [K11103]
pilS (F504_2735): Two-component sensor PilS [K02668; EC 2.7.13.3]
pilR (F504_2734): Type IV fimbriae expression regulatory protein PilR [K02667]
rpoN (F504_5147): RNA polymerase sigma-54 factor RpoN [K03092]
rpoN (F504_430): RNA polymerase sigma-54 factor RpoN [K03092]
pilA (F504_570): Type IV pilin PilA [K02650]
pilA (F504_571): Type IV pilin PilA [K02650]
cheR (F504_4871): Chemotaxis protein methyltransferase CheR [K00575; EC 2.1.1.80]
cell processes (F504_3159): mobility chemotaxis [K03406]
F504_1182: Methyl-accepting chemotaxis protein I (serine chemoreceptor protein) [K03406]
F504_1183: Methyl-accepting chemotaxis protein I (serine chemoreceptor protein) [K03406]
F504_620: Methyl-accepting chemotaxis protein [K03406]
F504_2725: Methyl-accepting chemotaxis protein I (serine chemoreceptor protein) [K03406]
F504_4379: Methyl-accepting chemotaxis protein I (serine chemoreceptor protein) [K03406]
F504_3354: Methyl-accepting chemotaxis protein [K03406]
F504_4094: Methyl-accepting chemotaxis protein I (serine chemoreceptor protein) [K03406]
F504_4819: Methyl-accepting chemotaxis protein I (serine chemoreceptor protein) [K03406]
F504_1893: Methyl-accepting chemotaxis protein I (serine chemoreceptor protein) [K03406]
F504_4872: Methyl-accepting chemotaxis protein I (serine chemoreceptor protein) [K05874]
F504_3745: Methyl-accepting chemotaxis protein I (serine chemoreceptor protein) [K05874]
F504_3862: Methyl-accepting chemotaxis protein I (serine chemoreceptor protein) [K05874]
F504_1503: Methyl-accepting chemotaxis protein I (serine chemoreceptor protein) [K05874]
F504_4022: Methyl-accepting chemotaxis protein I (serine chemoreceptor protein) [K05874]
F504_3697: Aerotaxis sensor receptor protein [K03776]
F504_4720: Aerotaxis sensor receptor protein [K03776]
cheW (F504_4873): Positive regulator of CheA protein activity (CheW) [K03408]
cheA (F504_4874): Signal transduction histidine kinase CheA [K03407; EC 2.7.13.3]
cheY (F504_760): Chemotaxis regulator - transmits chemoreceptor signals to flagelllar motor components CheY [K03413]
cheY (F504_4868): Chemotaxis regulator - transmits chemoreceptor signals to flagelllar motor components CheY [K03413]
F504_4875: Chemotaxis regulator - transmits chemoreceptor signals to flagelllar motor components CheY [K03413]
cheB (F504_4869): Chemotaxis response regulator protein-glutamate methylesterase CheB [K03412; EC 3.1.1.61, 3.5.1.44]
cheV (F504_4628): Chemotaxis protein CheV [K03415]
pilJ (F504_685): twitching motility protein PilJ [K02660]
pilI (F504_683): type IV pili signal transduction protein PilI [K02659]
cheA (F504_686): Signal transduction histidine kinase CheA [K06596]
pilG (F504_681): twitching motility protein PilG [K02657]
pilh (F504_682): twitching motility protein PilH [K02658]
cheR (F504_5121): Chemotaxis protein methyltransferase CheR [K13486]
F504_2856: putative transmembrane sensor histidine kinase transcription regulator protein [K10916; EC 2.7.13.3, 3.1.3.-]
F504_1372: C4-dicarboxylate transport transcriptional regulatory protein [K17061]
gltL (F504_512): Glutamate Aspartate transport ATP-binding protein GltL [K10004; EC 7.4.2.1]
gltK (F504_511): Glutamate Aspartate transport system permease protein GltK [K10002]
gltJ (F504_510): Glutamate Aspartate transport system permease protein GltJ [K10003]
gltI (F504_509): Glutamate Aspartate periplasmic binding protein precursor GltI [K10001]
F504_93: Glutamate Aspartate periplasmic binding protein precursor GltI [K10001]
gltI (F504_2222): Glutamate Aspartate periplasmic binding protein precursor GltI [K10001]
F504_4416: transcriptional regulator, Crp/Fnr family [K10914]
F504_4640: Glutaminase [K01425; EC 3.5.1.2]
prrB (F504_46): Sensor histidine kinase PrrB (RegB) [K15011; EC 2.7.13.3]
prrA (F504_47): Dna binding response regulator PrrA (RegA) [K15012]
F504_2893: Ubiquinol-cytochrome C reductase iron-sulfur subunit [K00411; EC 7.1.1.8]
F504_2892: Ubiquinol--cytochrome c reductase, cytochrome B subunit [K00412]
F504_2891: ubiquinol cytochrome C oxidoreductase, cytochrome C1 subunit [K00413]
soxD (F504_3301): Sulfite dehydrogenase cytochrome subunit SoxD [K08738]
ccoN (F504_4210): Cytochrome c oxidase subunit CcoN [K00404; EC 7.1.1.9]
ccoN (F504_1305): Cytochrome c oxidase subunit CcoN [K00404; EC 7.1.1.9]
ccoO (F504_4211): Cytochrome c oxidase subunit CcoO [K00405]
ccoO (F504_1306): Cytochrome c oxidase subunit CcoO [K00405]
ccoQ (F504_1307): Cytochrome c oxidase subunit CcoQ [K00407]
ccoP (F504_1308): Cytochrome c oxidase subunit CcoP [K00406]
F504_4740: Cytochrome d ubiquinol oxidase subunit I [K00425; EC 7.1.1.7]
F504_4705: putative Cytochrome bd2, subunit I [K00425; EC 7.1.1.7]
F504_4704: putative Cytochrome bd2, subunit II [K00426; EC 7.1.1.7]
tolC (F504_711): Type I secretion outer membrane protein, TolC precursor [K12340]
F504_3733: putative outer membrane chanel lipoprotein [K12340]
F504_4928: hypothetical protein [K12340]
F504_2661: SAM-dependent methyltransferase [K19620]
F504_2662: Signal transduction histidine kinase [K19621; EC 2.7.13.3]
F504_2663: two component response regulator transcription regulator protein [K19622]
F504_2674: small molecule metabolism [K19624]
F504_4200: surface polysaccharides/antigens [K19667]
F504_4183: Polysaccharide export lipoprotein Wza [K01991]
F504_4184: Low molecular weight protein-tyrosine-phosphatase Wzb [K25307; EC 3.1.3.48]
F504_4185: Tyrosine-protein kinase Wzc [K16692; EC 2.7.10.3]
F504_3859: UDP-N-acetylglucosamine 2-epimerase [K01791; EC 5.1.3.14]
F504_4186: UDP-N-acetylglucosamine 2-epimerase [K01791; EC 5.1.3.14]
F504_4187: UDP-glucose dehydrogenase [K02472; EC 1.1.1.336]
epsE (F504_4188): EPS I polysaccharide export inner membrane protein EpsE [K16712]
epsF (F504_4189): EPS I polysaccharide export inner membrane protein EpsF [K16713]
F504_3589: macromolecule metabolism [K01051; EC 3.1.1.11]
F504_3606: macromolecule metabolism [K01179; EC 3.2.1.4]
F504_4041: macromolecule metabolism [K19668; EC 3.2.1.91]
F504_3331: N-acyl-L-homoserine lactone synthetase RhlL [K13061; EC 2.3.1.184]
rhiL (F504_4445): N-acyl-L-homoserine lactone synthetase RhlL [K13061; EC 2.3.1.184]
F504_3332: Transcriptional regulator RhlR [K19666]
F504_4369: RNA polymerase sigma-70 factor [K23514]
F504_2852: transporter of small molecules [K07165]
F504_4368: hypothetical protein [K07165]
F504_3992: Negative regulator of flagellin synthesis [K02398]

Compounds on the reference map, across all species
Oxygen; Orthophosphate; L-Glutamate; D-Glucose; Manganese; Oxaloacetate; Zinc cation; Succinate; L-Aspartate; L-Glutamine; Copper; Nitrite; D-Glucose 6-phosphate; Fumarate; (S)-Malate; Citrate; Acetoacetate; CO; Potassium cation; Nitrate; Hydrogen; Nickel; Magnesium cation; Ubiquinone; Nitric oxide; L-Noradrenaline; Nitrogen; L-Adrenaline; Menaquinone; L-Fucose; Trimethylamine N-oxide; Bacitracin; Tetrathionate; (3R)-3-Hydroxydodecanoyl-[acyl-carrier protein]; 2-Demethylmenaquinone; Fe-enterobactin; Vancomycin; Lead; Polymyxin B; N-(3-(S)-Hydroxybutyryl)homoserine lactone; 3-Hydroxy-palmitic acid methyl ester; Ramoplanin A2; Colistin sulfate; Fe3+; AI-2; 3',5'-Cyclic diGMP; CAI-1; 12-Methyltetradecanoic acid; cis-11-Methyl-2-dodecenoic acid; AIP-1; CSP; AIP-2; AIP-3; AIP-4; AgrD1 peptide

Name of this pathway: Two-component system - Ralstonia pseudosolanacearum FQY_4
KEGG pathway rse02020
Class: Environmental Information Processing > Signal transduction

Two-component signal transduction systems enable bacteria to sense, respond, and adapt to changes in their environment or in their intracellular state. Each two-component system consists of a sensor protein-histidine kinase (HK) and a response regulator (RR). In the prototypical two-component pathway, the sensor HK phosphorylates its own conserved His residue in response to a signal(s) in the environment. Subsequently, the phosphoryl group of HK is transferred onto a specific Asp residue on the RR. The activated RR can then effect changes in cellular physiology, often by regulating gene expression. Two-component pathways thus often enable cells to sense and respond to stimuli by inducing changes in transcription.

Related pathways
Oxidative phosphorylation; Peptidoglycan biosynthesis; Nitrogen metabolism; Bacterial chemotaxis; Flagellar assembly; Bacterial secretion system
